Pyrimidine metabolism in Acinetobacter baumannii strain 497978.4
Subsystem of iCN718 strain model 497978.4, a genome-scale metabolic model of Acinetobacter baumannii strain 497978.4. It holds 27 reactions and 15 genes.

1. DTMP kinase, EC 2.7.4.12, 2.7.4.13, 2.7.4.9
   ATP C10H12N5O13P3 + DTMP C10H13N2O8P <-> ADP C10H12N5O10P2 + DTDP C10H13N2O11P2  (cytosol)
   Genes: ABAYE0933

2. Nucleoside-diphosphate kinase (ATP:dTDP), EC 2.7.4.6
   ATP C10H12N5O13P3 + DTDP C10H13N2O11P2 <-> ADP C10H12N5O10P2 + DTTP C10H13N2O14P3  (cytosol)
   Genes: ABAYE3267

3. Cytidylate kinase (CMP), EC 2.7.4.14, 2.7.4.25
   ATP C10H12N5O13P3 + CMP C9H12N3O8P <-> ADP C10H12N5O10P2 + CDP C9H12N3O11P2  (cytosol)
   Genes: ABAYE2062

4. Nucleoside-diphosphate kinase (ATP:CDP), EC 2.7.4.6
   ATP C10H12N5O13P3 + CDP C9H12N3O11P2 <-> ADP C10H12N5O10P2 + CTP C9H12N3O14P3  (cytosol)
   Genes: ABAYE3267

5. DCTP deaminase, EC 3.5.4.13
   CTP C9H12N3O14P3 + H2O + H+ -> Ammonium + UTP C9H11N2O15P3  (cytosol)
   Genes: ABAYE3025

6. CTP synthase (glutamine), EC 6.3.4.2
   ATP C10H12N5O13P3 + L-Glutamine + H2O + UTP C9H11N2O15P3 -> ADP C10H12N5O10P2 + CTP C9H12N3O14P3 + L-Glutamate + 2 H+ + Phosphate  (cytosol)
   Genes: pyrG [ABAYE1667]

7. Nucleoside triphosphate pyrophosphorylase (utp), EC 3.6.1.8, 3.6.1.9
   H2O + UTP C9H11N2O15P3 -> H+ + Diphosphate + UMP C9H11N2O9P  (cytosol)
   Genes: ABAYE3179

8. Uracil phosphoribosyltransferase, EC 2.4.2.9
   5-Phospho-alpha-D-ribose 1-diphosphate + Uracil <-> Diphosphate + UMP C9H11N2O9P  (cytosol)
   Genes: ABAYE3047

9. 5'-nucleotidase (UMP), EC 3.1.3.5
   H2O + UMP C9H11N2O9P -> Phosphate + Uridine  (cytosol)
   Genes: ABAYE1047 or ABAYE1886

10. Ribonucleoside-diphosphate reductase (CDP), EC 1.17.4.1
   CDP C9H12N3O11P2 + Reduced thioredoxin -> DCDP C9H12N3O10P2 + H2O + Oxidized thioredoxin  (cytosol)
   Genes: ABAYE3065 and ABAYE3067

11. Nucleoside-diphosphate kinase (ATP:dCDP), EC 2.7.4.6
   ATP C10H12N5O13P3 + DCDP C9H12N3O10P2 <-> ADP C10H12N5O10P2 + DCTP C9H12N3O13P3  (cytosol)
   Genes: ABAYE3267

12. DCTP deaminase, EC 3.5.4.13
   DCTP C9H12N3O13P3 + H2O + H+ -> DUTP C9H11N2O14P3 + Ammonium  (cytosol)
   Genes: ABAYE3025

13. Nucleoside-diphosphate kinase (ATP:dUDP), EC 2.7.4.6
   ATP C10H12N5O13P3 + DUDP C9H11N2O11P2 <-> ADP C10H12N5O10P2 + DUTP C9H11N2O14P3  (cytosol)
   Genes: ABAYE3267

14. DUTP diphosphatase, EC 3.6.1.-, 3.6.1.23, 3.6.1.9
   DUTP C9H11N2O14P3 + H2O -> DUMP C9H11N2O8P + H+ + Diphosphate  (cytosol)
   Genes: ABAYE3179 or ABAYE2929

15. Uridylate kinase (dUMP), EC 2.7.4.13, 2.7.4.4, 2.7.4.9
   ATP C10H12N5O13P3 + DUMP C9H11N2O8P <-> ADP C10H12N5O10P2 + DUDP C9H11N2O11P2  (cytosol)
   Genes: ABAYE0933

16. Cytidylate kinase (dCMP), EC 2.7.4.13, 2.7.4.14, 2.7.4.25
   ATP C10H12N5O13P3 + DCMP C9H12N3O7P <-> ADP C10H12N5O10P2 + DCDP C9H12N3O10P2  (cytosol)
   Genes: ABAYE2062

17. Thioredoxin reductase (NADPH), EC 1.6.4.5, 1.8.1.9
   H+ + Nicotinamide adenine dinucleotide phosphate - reduced + Oxidized thioredoxin -> Nicotinamide adenine dinucleotide phosphate + Reduced thioredoxin  (cytosol)
   Genes: ABAYE2940 or ABAYE3661

18. Ribonucleoside-diphosphate reductase (UDP), EC 1.17.4.1
   Reduced thioredoxin + UDP C9H11N2O12P2 -> DUDP C9H11N2O11P2 + H2O + Oxidized thioredoxin  (cytosol)
   Genes: ABAYE3065 and ABAYE3067

19. Deoxyuridine phosphorylase, EC 2.4.2.1, 2.4.2.2, 2.4.2.3
   Deoxyuridine + Phosphate -> 2-Deoxy-D-ribose 1-phosphate + Uracil  (cytosol)

20. Pseudouridylate synthase
   2 H+ + Alpha-D-Ribose 5-phosphate + Uracil <-> H2O + Pseudouridine 5 phosphate C9H11N2O9P  (cytosol)
   Genes: ABAYE1445

21. Cytosine deaminase, EC 3.5.4.1
   Cytosine + H2O + H+ <-> Ammonium + Uracil  (cytosol)

22. 5'-nucleotidase (CMP), EC 3.1.3.5, 3.1.3.91
   CMP C9H12N3O8P + H2O -> Cytidine + Phosphate  (cytosol)
   Genes: ABAYE1047 or ABAYE1886

23. Cytidine deaminase, EC 3.5.4.5
   Cytidine + H2O + H+ -> Ammonium + Uridine  (cytosol)

24. 5'-nucleotidase (dCMP), EC 3.1.3.5, 3.1.3.89
   DCMP C9H12N3O7P + H2O -> Deoxycytidine + Phosphate  (cytosol)
   Genes: ABAYE1047 or ABAYE1886

25. 5'-nucleotidase (dTMP), EC 3.1.3.35, 3.1.3.5, 3.1.3.89
   DTMP C10H13N2O8P + H2O -> Phosphate + Thymidine C10H14N2O5  (cytosol)
   Genes: ABAYE1047 or ABAYE1886

26. Thymidine phosphorylase, EC 2.4.2.2, 2.4.2.4
   Phosphate + Thymidine C10H14N2O5 -> 2-Deoxy-D-ribose 1-phosphate + Thymine C5H6N2O2  (cytosol)

27. 5-Methylcytosine aminohydrolase, EC 3.5.4.1
   5-Methylcytosine + H2O + H+ -> Ammonium + Thymine C5H6N2O2  (cytosol)

Genes: pyrG, ABAYE3267, ABAYE3065, ABAYE3067, ABAYE0933, ABAYE2062, ABAYE2940, ABAYE3661, ABAYE3047, ABAYE1445, ABAYE1047, ABAYE1886, ABAYE3025, ABAYE3179, ABAYE2929